A KEGG organism pathway
Organism: Bacteroides finegoldii (Prokaryotes > Bacteria > Bacteroidota > Bacteroides)
The steps and any description are KEGG's general ones. This genome's genes are matched to them by orthology.
Only part of this genome's gene assignments is listed here.

[Reaction sequence 1 (genes listed for only part of it)]
(1) GTP => Formamidopyrimidine nucleoside triphosphate. GTP + H2O <=> Formamidopyrimidine nucleoside triphosphate (R00428, EC 3.5.4.16). Catalysed by GTP cyclohydrolase IA: folE (BFINE_18480).
(2) Formamidopyrimidine nucleoside triphosphate => 2,5-Diaminopyrimidine nucleoside triphosphate. Formamidopyrimidine nucleoside triphosphate + H2O <=> 2,5-Diaminopyrimidine nucleoside triphosphate + Formate (R05046, EC 3.5.4.16). Catalysed by GTP cyclohydrolase IA: folE.
(3) 2,5-Diaminopyrimidine nucleoside triphosphate <=> 2,5-Diamino-6-(5'-triphosphoryl-3',4'-trihydroxy-2'-oxopentyl)-amino-4-oxopyrimidine (R05048, EC 3.5.4.16). Catalysed by GTP cyclohydrolase IA: folE.
(4) 2,5-Diamino-6-(5'-triphosphoryl-3',4'-trihydroxy-2'-oxopentyl)-amino-4-oxopyrimidine => 7,8-Dihydroneopterin 3'-triphosphate. 7,8-Dihydroneopterin 3'-triphosphate + H2O <=> 2,5-Diamino-6-(5'-triphosphoryl-3',4'-trihydroxy-2'-oxopentyl)-amino-4-oxopyrimidine (R04639, EC 3.5.4.16). Catalysed by GTP cyclohydrolase IA: folE.
(5) 7,8-Dihydroneopterin 3'-triphosphate => Dihydroneopterin phosphate. Reaction R04638.
(6) Dihydroneopterin phosphate => 7,8-Dihydroneopterin. Reaction R04621.
* Alternative to steps 5-6: 7,8-Dihydroneopterin 3'-triphosphate => 7,8-Dihydroneopterin. 7,8-Dihydroneopterin 3'-triphosphate + 3 H2O <=> 7,8-Dihydroneopterin + 3 Orthophosphate (R04620, EC 3.1.3.1). Catalysed by alkaline phosphatase: BFINE_03470.
(7) 7,8-Dihydroneopterin => 6-(Hydroxymethyl)-7,8-dihydropterin. 7,8-Dihydroneopterin <=> Glycolaldehyde + 6-(Hydroxymethyl)-7,8-dihydropterin (R03504, EC 4.1.2.25). Catalysed by 7,8-dihydroneopterin aldolase/epimerase/oxygenase: BFINE_00070.
(8) 6-(Hydroxymethyl)-7,8-dihydropterin => 6-Hydroxymethyl-7,8-dihydropterin diphosphate. ATP + 6-(Hydroxymethyl)-7,8-dihydropterin <=> AMP + 6-Hydroxymethyl-7,8-dihydropterin diphosphate (R03503, EC 2.7.6.3). Catalysed by 2-amino-4-hydroxy-6-hydroxymethyldihydropteridine diphosphokinase: BFINE_11230, BFINE_36280.
(9) From the product of step 7: 6-(Hydroxymethyl)-7,8-dihydropterin => Dihydropteroate. 6-(Hydroxymethyl)-7,8-dihydropterin + 4-Aminobenzoate <=> Dihydropteroate + H2O (R03066, EC 2.5.1.15). Catalysed by dihydropteroate synthase: BFINE_03940.
(10) From the product of step 8: 6-Hydroxymethyl-7,8-dihydropterin diphosphate => Dihydropteroate. 6-Hydroxymethyl-7,8-dihydropterin diphosphate + 4-Aminobenzoate <=> Diphosphate + Dihydropteroate (R03067, EC 2.5.1.15). Catalysed by dihydropteroate synthase: BFINE_03940.
(11) Dihydropteroate => Dihydrofolate. ATP + Dihydropteroate + L-Glutamate <=> ADP + Orthophosphate + Dihydrofolate (R02237, EC 6.3.2.12, 6.3.2.17). Catalysed by dihydrofolate synthase / folylpolyglutamate synthase: BFINE_30680, BFINE_30690.
(12) Dihydrofolate <=> Tetrahydrofolate. Tetrahydrofolate + NAD+ <=> Dihydrofolate + NADH + H+ (R00936, EC 1.5.1.3). Catalysed by dihydrofolate reductase: BFINE_56710. Alternatively: Tetrahydrofolate + NADP+ <=> Dihydrofolate + NADPH + H+ (R00939, EC 1.5.1.3). Catalysed by dihydrofolate reductase: BFINE_56710.

[Reaction sequence 2]
(1) L-Glutamine => Carbamoyl phosphate. 2 ATP + L-Glutamine + HCO3- + H2O <=> 2 ADP + Orthophosphate + L-Glutamate + Carbamoyl phosphate (R00575, EC 6.3.5.5). Catalysed by carbamoyl-phosphate synthase large subunit: BFINE_17890, BFINE_32300; carbamoyl-phosphate synthase small subunit: carA (BFINE_32290).
(2) Carbamoyl phosphate => N-Carbamoyl-L-aspartate. Carbamoyl phosphate + L-Aspartate <=> Orthophosphate + N-Carbamoyl-L-aspartate (R01397, EC 2.1.3.2). Catalysed by aspartate carbamoyltransferase catalytic subunit: BFINE_35730; aspartate carbamoyltransferase regulatory subunit: pyrI (BFINE_35720).
(3) N-Carbamoyl-L-aspartate => (S)-Dihydroorotate. (S)-Dihydroorotate + H2O <=> N-Carbamoyl-L-aspartate (R01993, EC 3.5.2.3). Catalysed by dihydroorotase: BFINE_44290.
(4) (S)-Dihydroorotate => Orotate. (S)-Dihydroorotate + Fumarate <=> Orotate + Succinate (R01867, EC 1.3.98.1). Catalysed by dihydroorotate dehydrogenase (fumarate): BFINE_30710. Alternatively: (S)-Dihydroorotate + NAD+ <=> Orotate + H+ + NADH (R01869, EC 1.3.1.14). Catalysed by dihydroorotate dehydrogenase electron transfer subunit: pyrK (BFINE_37340); dihydroorotate dehydrogenase (NAD+) catalytic subunit: pyrD (BFINE_37350).
(5) Orotate + 5-Phospho-alpha-D-ribose 1-diphosphate => Orotidine 5'-phosphate. Orotidine 5'-phosphate + Diphosphate <=> Orotate + 5-Phospho-alpha-D-ribose 1-diphosphate (R01870, EC 2.4.2.10). Catalysed by orotate phosphoribosyltransferase: BFINE_03170, BFINE_03180.
(6) Orotidine 5'-phosphate => UMP. Orotidine 5'-phosphate <=> UMP + CO2 (R00965, EC 4.1.1.23). Catalysed by orotidine-5'-phosphate decarboxylase: pyrF (BFINE_23950).

[Reaction sequence 3]
(1) UMP <=> UDP. ATP + UMP <=> ADP + UDP (R00158, EC 2.7.4.22). Catalysed by uridylate kinase: pyrH (BFINE_00730).
(2) UDP <=> UTP. ATP + UDP <=> ADP + UTP (R00156, EC 2.7.4.6). Catalysed by nucleoside-diphosphate kinase: ndk (BFINE_18420).
(3) UTP => CTP. ATP + UTP + Ammonia <=> ADP + Orthophosphate + CTP (R00571, EC 6.3.4.2). Catalysed by CTP synthase: BFINE_32920. Alternatively: ATP + UTP + L-Glutamine + H2O <=> ADP + Orthophosphate + CTP + L-Glutamate (R00573, EC 6.3.4.2). Catalysed by CTP synthase: BFINE_32920.
(4) CTP <=> CDP. ATP + CDP <=> ADP + CTP (R00570, EC 2.7.4.6). Catalysed by nucleoside-diphosphate kinase: ndk.

[Reaction sequence 4]
(1) Tetrahydrofolate => 5,10-Methylenetetrahydrofolate. 5,10-Methylenetetrahydrofolate + Glycine + H2O <=> Tetrahydrofolate + L-Serine (R00945, EC 2.1.2.1). Catalysed by glycine hydroxymethyltransferase: glyA (BFINE_35680).
(2) 5,10-Methylenetetrahydrofolate <=> 5,10-Methenyltetrahydrofolate. 5,10-Methylenetetrahydrofolate + NADP+ <=> 5,10-Methenyltetrahydrofolate + NADPH (R01220, EC 1.5.1.5). Catalysed by methylenetetrahydrofolate dehydrogenase (NADP+) / methenyltetrahydrofolate cyclohydrolase: folD (BFINE_27770).
(3) 5,10-Methenyltetrahydrofolate <=> 10-Formyltetrahydrofolate. 5,10-Methenyltetrahydrofolate + H2O <=> 10-Formyltetrahydrofolate + H+ (R01655, EC 3.5.4.9). Catalysed by methylenetetrahydrofolate dehydrogenase (NADP+) / methenyltetrahydrofolate cyclohydrolase: folD.
(4) 10-Formyltetrahydrofolate => Tetrahydrofolate. Tetrahydrofolate + Formate + ATP <=> ADP + Orthophosphate + 10-Formyltetrahydrofolate (R00943, EC 6.3.4.3). Catalysed by formate--tetrahydrofolate ligase: fhs (BFINE_35670).

[Reaction sequence 5 (genes listed for only part of it)]
(1) L-Valine <=> 3-Methyl-2-oxobutanoic acid. L-Valine + 2-Oxoglutarate <=> 3-Methyl-2-oxobutanoic acid + L-Glutamate (R01214, EC 2.6.1.42). Catalysed by branched-chain amino acid aminotransferase: BFINE_18200.
(2) 3-Methyl-2-oxobutanoic acid => 2-Dehydropantoate. 5,10-Methylenetetrahydrofolate + 3-Methyl-2-oxobutanoic acid + H2O <=> Tetrahydrofolate + 2-Dehydropantoate (R01226, EC 2.1.2.11). Catalysed by 3-methyl-2-oxobutanoate hydroxymethyltransferase: BFINE_35340.
(3) 2-Dehydropantoate => (R)-Pantoate. Reaction R02472.
(4) New starting compound: L-Aspartate => beta-Alanine. L-Aspartate <=> beta-Alanine + CO2 (R00489, EC 4.1.1.11). Catalysed by aspartate 1-decarboxylase: panD (BFINE_24680).
(5) (R)-Pantoate + beta-Alanine => Pantothenate. ATP + (R)-Pantoate + beta-Alanine <=> AMP + Diphosphate + Pantothenate (R02473, EC 6.3.2.1). Catalysed by pantoate--beta-alanine ligase: panC (BFINE_24670).

[Reaction sequence 6 (genes listed for only part of it)]
(1) IMP => N6-(1,2-Dicarboxyethyl)-AMP. GTP + IMP + L-Aspartate <=> GDP + Orthophosphate + N6-(1,2-Dicarboxyethyl)-AMP (R01135, EC 6.3.4.4). Catalysed by adenylosuccinate synthase: BFINE_53920.
(2) N6-(1,2-Dicarboxyethyl)-AMP => AMP. Reaction R01083.
(3) AMP => ADP. ATP + AMP <=> 2 ADP (R00127, EC 2.7.4.3). Catalysed by adenylate kinase: adk (BFINE_26300).
(4) ADP => ATP. ATP + NDP <=> ADP + Nucleoside triphosphate (R00331, EC 2.7.4.6). Catalysed by nucleoside-diphosphate kinase: ndk.

[Reaction sequence 7 (genes listed for only part of it)]
(1) D-Erythrose 4-phosphate <=> 4-Phospho-D-erythronate. Reaction R01825.
(2) 4-Phospho-D-erythronate <=> 2-Oxo-3-hydroxy-4-phosphobutanoate. 4-Phospho-D-erythronate + NAD+ <=> 2-Oxo-3-hydroxy-4-phosphobutanoate + NADH + H+ (R04210, EC 1.1.1.290). Catalysed by erythronate-4-phosphate dehydrogenase: pdxB (BFINE_06660).
(3) 2-Oxo-3-hydroxy-4-phosphobutanoate <=> O-Phospho-4-hydroxy-L-threonine. O-Phospho-4-hydroxy-L-threonine + 2-Oxoglutarate <=> 2-Oxo-3-hydroxy-4-phosphobutanoate + L-Glutamate (R05085, EC 2.6.1.52). Catalysed by phosphoserine aminotransferase: serC (BFINE_39970).
(4) O-Phospho-4-hydroxy-L-threonine => 2-Amino-3-oxo-4-phosphonooxybutyrate. Reaction R05681.
(5) 2-Amino-3-oxo-4-phosphonooxybutyrate => 3-Amino-2-oxopropyl phosphate. Reaction R07406.
(6) 3-Amino-2-oxopropyl phosphate => Pyridoxine phosphate. 3-Amino-2-oxopropyl phosphate + 1-Deoxy-D-xylulose 5-phosphate <=> Pyridoxine phosphate + Orthophosphate + 2 H2O (R05838, EC 2.6.99.2). Catalysed by pyridoxine 5-phosphate synthase: pdxJ (BFINE_18340).
(7) Pyridoxine phosphate => Pyridoxal phosphate. Pyridoxine phosphate + Oxygen <=> Hydrogen peroxide + Pyridoxal phosphate (R00278, EC 1.4.3.5). Catalysed by pyridoxamine 5'-phosphate oxidase: pdxH (BFINE_28070).

[Further reactions]
* 2-Succinylbenzoate => 2-Succinylbenzoyl-CoA. ATP + 2-Succinylbenzoate + CoA <=> AMP + Diphosphate + 2-Succinylbenzoyl-CoA (R04030, EC 6.2.1.26). Catalysed by o-succinylbenzoate---CoA ligase: BFINE_48140.
* L-Glutamate => L-Glutamyl-tRNA(Glu). tRNA(Glu) + L-Glutamate + ATP <=> L-Glutamyl-tRNA(Glu) + Diphosphate + AMP (R05578, EC 6.1.1.17). Catalysed by glutamyl-tRNA synthetase: gltX (BFINE_04780).
* Coproporphyrinogen III => Protoporphyrinogen IX. Coproporphyrinogen III + 2 S-Adenosyl-L-methionine <=> Protoporphyrinogen IX + 2 CO2 + 2 L-Methionine + 2 5'-Deoxyadenosine (R06895, EC 1.3.98.3). Catalysed by oxygen-independent coproporphyrinogen III oxidase: BFINE_29640.
* Malonyl-[acyl-carrier protein] => Malonyl-[acp] methyl ester. S-Adenosyl-L-methionine + Malonyl-[acyl-carrier protein] <=> S-Adenosyl-L-homocysteine + Malonyl-[acp] methyl ester (R09543, EC 2.1.1.197). Catalysed by malonyl-CoA O-methyltransferase: bioC (BFINE_29210).
* 3-Ketoglutaryl-[acp] methyl ester => 3-Hydroxyglutaryl-[acp] methyl ester. 3-Ketoglutaryl-[acp] methyl ester + NADPH + H+ <=> 3-Hydroxyglutaryl-[acp] methyl ester + NADP+ (R10116, EC 1.1.1.100). Catalysed by 3-oxoacyl-[acyl-carrier protein] reductase: BFINE_02330.
* 3-Ketopimeloyl-[acp] methyl ester => 3-Hydroxypimeloyl-[acp] methyl ester. 3-Ketopimeloyl-[acp] methyl ester + NADPH + H+ <=> 3-Hydroxypimeloyl-[acp] methyl ester + NADP+ (R10120, EC 1.1.1.100). Catalysed by 3-oxoacyl-[acyl-carrier protein] reductase: BFINE_02330.
* 5-Amino-6-(1-D-ribitylamino)uracil + L-3,4-Dihydroxybutan-2-one 4-phosphate => 6,7-Dimethyl-8-(D-ribityl)lumazine. 5-Amino-6-(1-D-ribitylamino)uracil + L-3,4-Dihydroxybutan-2-one 4-phosphate <=> 6,7-Dimethyl-8-(D-ribityl)lumazine + 2 H2O + Orthophosphate (R04457, EC 2.5.1.78). Catalysed by 6,7-dimethyl-8-ribityllumazine synthase: ribH (BFINE_24280).
* Riboflavin => FMN. ATP + Riboflavin <=> ADP + FMN (R00549, EC 2.7.1.26). Catalysed by riboflavin kinase / FMN adenylyltransferase: BFINE_16710.
* FMN => FAD. ATP + FMN <=> Diphosphate + FAD (R00161, EC 2.7.7.2). Catalysed by riboflavin kinase / FMN adenylyltransferase: BFINE_16710.
* 1-Deoxy-D-xylulose 5-phosphate + Iminoglycine + Thiocarboxy-[sulfur-carrier protein] => 2-[(2R,5Z)-2-Carboxy-4-methylthiazol-5(2H)-ylidene]ethyl phosphate. 1-Deoxy-D-xylulose 5-phosphate + Iminoglycine + Thiocarboxy-[sulfur-carrier protein] <=> 2-[(2R,5Z)-2-Carboxy-4-methylthiazol-5(2H)-ylidene]ethyl phosphate + Sulfur-carrier protein + 2 H2O (R10247, EC 2.8.1.10). Catalysed by thiazole synthase: thiG (BFINE_34800).
* Thiamin monophosphate => Thiamin diphosphate. ATP + Thiamin monophosphate <=> ADP + Thiamin diphosphate (R00617, EC 2.7.4.16). Catalysed by thiamine-monophosphate kinase: thiL (BFINE_54480).
* Demethylmenaquinol => Menaquinol. Demethylmenaquinol + S-Adenosyl-L-methionine <=> Menaquinol + S-Adenosyl-L-homocysteine (R09736, EC 2.1.1.163). Catalysed by demethylmenaquinone methyltransferase / 2-methoxy-6-polyprenyl-1,4-benzoquinol methylase: menG (BFINE_24050).
* 2-Methoxy-6-all-trans-polyprenyl-1,4-benzoquinol => 5-Methoxy-2-methyl-3-(all-trans-polyprenyl)benzene-1,4-diol. S-Adenosyl-L-methionine + 2-Methoxy-6-all-trans-polyprenyl-1,4-benzoquinol <=> S-Adenosyl-L-homocysteine + 5-Methoxy-2-methyl-3-(all-trans-polyprenyl)benzene-1,4-diol (R09737, EC 2.1.1.201). Catalysed by demethylmenaquinone methyltransferase / 2-methoxy-6-polyprenyl-1,4-benzoquinol methylase: menG.
* Quinolinate => Nicotinate D-ribonucleotide. Nicotinate D-ribonucleotide + Diphosphate + CO2 <=> Quinolinate + 5-Phospho-alpha-D-ribose 1-diphosphate (R03348, EC 2.4.2.19). Catalysed by nicotinate-nucleotide pyrophosphorylase (carboxylating): BFINE_28210.
* D-4'-Phosphopantothenate => (R)-4'-Phosphopantothenoyl-L-cysteine. CTP + D-4'-Phosphopantothenate + L-Cysteine <=> CMP + Diphosphate + (R)-4'-Phosphopantothenoyl-L-cysteine (R04231, EC 6.3.2.5). Catalysed by phosphopantothenoylcysteine decarboxylase / phosphopantothenate---cysteine ligase: BFINE_30570.
* (R)-4'-Phosphopantothenoyl-L-cysteine => Pantetheine 4'-phosphate. (R)-4'-Phosphopantothenoyl-L-cysteine <=> Pantetheine 4'-phosphate + CO2 (R03269, EC 4.1.1.36). Catalysed by phosphopantothenoylcysteine decarboxylase / phosphopantothenate---cysteine ligase: BFINE_30570.
* Pantetheine 4'-phosphate => Dephospho-CoA. ATP + Pantetheine 4'-phosphate <=> Diphosphate + Dephospho-CoA (R03035, EC 2.7.7.3). Catalysed by pantetheine-phosphate adenylyltransferase: coaD (BFINE_13360).
* Thiamin monophosphate => Thiamine. Thiamin monophosphate + H2O <=> Thiamine + Orthophosphate (R02135, EC 3.1.3.1). Catalysed by alkaline phosphatase: BFINE_03470.
* Iminoaspartate => Quinolinate. Quinolinate + 2 H2O + Orthophosphate <=> Iminoaspartate + Glycerone phosphate (R04292, EC 2.5.1.72). Catalysed by quinolinate synthase: nadA (BFINE_11850).
* GTP => 7,8-Dihydroneopterin 3'-triphosphate. GTP + H2O <=> 7,8-Dihydroneopterin 3'-triphosphate + Formate (R00424, EC 3.5.4.16). Catalysed by GTP cyclohydrolase IA: folE.
* NAD+ => NADP+. ATP + NAD+ <=> ADP + NADP+ (R00104, EC 2.7.1.23). Catalysed by NAD+ kinase: nadK (BFINE_18330).
* 6-Hydroxymethyl-7,8-dihydropterin diphosphate => N-[(7,8-Dihydropterin-6-yl)methyl]-4-(beta-D-ribofuranosyl)aniline 5'-phosphate. 6-Hydroxymethyl-7,8-dihydropterin diphosphate + 4-(beta-D-Ribofuranosyl)aniline 5'-phosphate <=> N-[(7,8-Dihydropterin-6-yl)methyl]-4-(beta-D-ribofuranosyl)aniline 5'-phosphate + Diphosphate (R10339, EC 2.5.1.105). Catalysed by 7,8-dihydropterin-6-yl-methyl-4-(beta-D-ribofuranosyl)aminobenzene 5'-phosphate synthase: BFINE_29530, BFINE_48300.
* Dihydrofolate <=> Folate. Dihydrofolate + NAD+ <=> Folate + NADH + H+ (R02235, EC 1.5.1.3). Catalysed by dihydrofolate reductase: BFINE_56710.
* Folate => Tetrahydrofolate. Tetrahydrofolate + 2 NAD+ <=> Folate + 2 NADH + 2 H+ (R00937, EC 1.5.1.3). Catalysed by dihydrofolate reductase: BFINE_56710.
* Tetrahydrofolate <=> THF-L-glutamate. ATP + Tetrahydrofolate + L-Glutamate <=> ADP + Orthophosphate + THF-L-glutamate (R00942, EC 6.3.2.17). Catalysed by dihydrofolate synthase / folylpolyglutamate synthase: BFINE_30680, BFINE_30690.
* Folate => Tetrahydrofolate. Tetrahydrofolate + 2 NADP+ <=> Folate + 2 NADPH + 2 H+ (R00940, EC 1.5.1.3). Catalysed by dihydrofolate reductase: BFINE_56710.
* Dihydrofolate <=> Folate. Dihydrofolate + NADP+ <=> Folate + NADPH + H+ (R02236, EC 1.5.1.3). Catalysed by dihydrofolate reductase: BFINE_56710.
* Enzyme N6-(dihydrolipoyl)lysine <=> Enzyme N6-(lipoyl)lysine. Enzyme N6-(dihydrolipoyl)lysine + NAD+ <=> Enzyme N6-(lipoyl)lysine + NADH + H+ (R07618, EC 1.8.1.4). Catalysed by dihydrolipoyl dehydrogenase: BFINE_11470.
* L-Methionine => S-Adenosyl-L-methionine. Orthophosphate + Diphosphate + S-Adenosyl-L-methionine <=> ATP + L-Methionine + H2O (R00177, EC 2.5.1.6). Catalysed by S-adenosylmethionine synthetase: BFINE_11210.
* Nicotinate => Nicotinate D-ribonucleotide. Nicotinate D-ribonucleotide + Diphosphate + ADP + Orthophosphate <=> Nicotinate + 5-Phospho-alpha-D-ribose 1-diphosphate + ATP + H2O + H+ (R01724, EC 6.3.4.21). Catalysed by nicotinate phosphoribosyltransferase: BFINE_54650.
* 7,8-Dihydrobiopterin => Tetrahydrobiopterin. Tetrahydrobiopterin + NADP+ <=> 7,8-Dihydrobiopterin + NADPH + H+ (R11765, EC 1.5.1.3). Catalysed by dihydrofolate reductase: BFINE_56710.
* THF-polyglutamate <=> THF-polyglutamate. ATP + THF-polyglutamate(n) + L-Glutamate <=> ADP + Orthophosphate + THF-polyglutamate(n+1) (R04241, EC 6.3.2.17). Catalysed by dihydrofolate synthase / folylpolyglutamate synthase: BFINE_30680, BFINE_30690.

The pathway described above: Biosynthesis of cofactors - Bacteroides finegoldii
KEGG pathway bfin01240
Class: Pathway map

[Modules complete in this genome]
* Tetrahydrofolate biosynthesis, GTP => THF (M00126)
* Adenine ribonucleotide biosynthesis, IMP => ADP,ATP (M00049)
* De novo pyrimidine biosynthesis, glutamine (+ PRPP) => UMP (M00051)
* Pyrimidine ribonucleotide biosynthesis, UMP => UDP/UTP,CDP/CTP (M00052)
* C1-unit interconversion, prokaryotes (M00140)
* Pantothenate biosynthesis, valine/L-aspartate => pantothenate (M00119)
